One subsystem of AGORA2 Staphylococcus sciuri subsp sciuri DSM 20345, a genome-scale metabolic model of Staphylococcus sciuri subsp sciuri DSM 20345, version 2.01: 9 reactions and 6 genes.

1. Myo-Inositol 1-Phosphatase, EC 3.1.3.25
   H2O + 1D-myo-inositol 1-phosphate(2-) → myo-inositol + phosphate  (cytosol)
   Genes: Staphylococcus_sciuri_subsp_sciuri_DSM_20345__.RAST.CDS.1347

2. inositol 2 dehydrogenase, EC 1.1.1.18
   myo-inositol + NAD+ → 2-Inosose + H+ + NADH  (cytosol)
   Genes: Staphylococcus_sciuri_subsp_sciuri_DSM_20345__.RAST.CDS.956

3. 2-Inosose dehydratase, EC 4.2.1.44
   2-Inosose → D-2,3-Diketo 4-deoxy-epi-inositol + H2O  (cytosol)
   Genes: Staphylococcus_sciuri_subsp_sciuri_DSM_20345__.RAST.CDS.957

4. D-2,3-Diketo 4-deoxy-epi-inositol dehydratase, EC 3.7.1
   D-2,3-Diketo 4-deoxy-epi-inositol + H2O → 2-deoxy-5-keto-D-gluconic acid + H+  (cytosol)
   Genes: Staphylococcus_sciuri_subsp_sciuri_DSM_20345__.RAST.CDS.955

5. 5-deoxy-glucuronate isomerase (EC 5.3.1.-), EC 5.3.1.30
   5-Deoxy glucuronic acid ⇌ 2-deoxy-5-keto-D-gluconic acid  (cytosol)
   Genes: Staphylococcus_sciuri_subsp_sciuri_DSM_20345__.RAST.CDS.953

6. 2-Deoxy-5-Keto-D-gluconate kinase, EC 2.7.1.92
   ATP + 2-deoxy-5-keto-D-gluconic acid → ADP + 6-phosphonato-5-dehydro-2-deoxy-D-gluconate(3-) + H+  (cytosol)
   Genes: Staphylococcus_sciuri_subsp_sciuri_DSM_20345__.RAST.CDS.953 and Staphylococcus_sciuri_subsp_sciuri_DSM_20345__.RAST.CDS.954

7. D-2,3-Dikety 4-deoxy-epi-inisitol dehydratase, EC 3.7.1.22
   D-2,3-Diketo 4-deoxy-epi-inositol + H2O → 5-Deoxy glucuronic acid + H+  (cytosol)
   Genes: Staphylococcus_sciuri_subsp_sciuri_DSM_20345__.RAST.CDS.955

8. Myo-Inositol 3-Phosphatase, EC 3.1.3.25
   H2O + 1D-myo-inositol 3-phosphate(2-) → myo-inositol + phosphate  (cytosol)
   Genes: Staphylococcus_sciuri_subsp_sciuri_DSM_20345__.RAST.CDS.1347

9. Myo-Inositol 4-Phosphatase, EC 3.1.3.25
   H2O + 1D-myo-inositol 4-phosphate(2-) → myo-inositol + phosphate  (cytosol)
   Genes: Staphylococcus_sciuri_subsp_sciuri_DSM_20345__.RAST.CDS.1347

Genes: Staphylococcus_sciuri_subsp_sciuri_DSM_20345__.RAST.CDS.957, Staphylococcus_sciuri_subsp_sciuri_DSM_20345__.RAST.CDS.953, Staphylococcus_sciuri_subsp_sciuri_DSM_20345__.RAST.CDS.954, Staphylococcus_sciuri_subsp_sciuri_DSM_20345__.RAST.CDS.955, Staphylococcus_sciuri_subsp_sciuri_DSM_20345__.RAST.CDS.956, Staphylococcus_sciuri_subsp_sciuri_DSM_20345__.RAST.CDS.1347

Subsystem: Inositol phosphate metabolism